Organism: Homo sapiens
Category: Metabolic

Summary
A triglyceride (TG, triacylglycerol, TAG, or triacylglyceride) is an ester derived from glycerol and three fatty acids. Triglycerides are the main constituents of body fat in humans and other animals, as well as vegetable fat. They are also present in the blood to enable the bidirectional transference of adipose fat and blood glucose from the liver, and are a major component of human skin oils. (Wikipedia) De novo biosynthesis of triglycerides is also known as the phosphatidic acid pathway, and it is mainly associated with the liver and adipose tissue. All membrane-localized enzymes are coloured dark green in the image. First, dihydroxyacetone phosphate (or glycerone phosphate) from glycolysis is used by the cytosolic enzyme glycerol-3-phosphate dehydrogenase [NAD(+)] to synthesize sn-glycerol 3-phosphate. Second, the mitochondrial outer membrane enzyme glycerol-3-phosphate acyltransferase esterifies an acyl-group to the sn-1 position of sn-glycerol 3-phosphate to form 1-acyl-sn-glycerol 3-phosphate (lysophosphatidic acid or LPA). The next three steps are localized to the endoplasmic reticulum membrane. The enzyme 1-acyl-sn-glycerol-3-phosphate acyltransferase converts LPA into phosphatidic acid (1,2-diacyl-sn-glycerol 3-phosphate) by esterifying an acyl-group to the sn-2 position of the glycerol backbone. Next, magnesium-dependent phosphatidate phosphatase catalyzes the conversion of phosphatidic acid into diacylglycerol. Last, the enzyme diacylglycerol O-acyltransferase synthesizes triacylglycerol from diacylglycerol and a fatty acyl-CoA.

Reactions
1. NADH + Dihydroxyacetone phosphate + Hydrogen Ion => NAD + Glycerol 3-phosphate; catalyst: Glycerol-3-phosphate dehydrogenase [NAD(+)], cytoplasmic (GPD1)
2. Eicosanoyl-CoA + Glycerol 3-phosphate => Coenzyme A + LPA(20:0/0:0); catalyst: Glycerol-3-phosphate acyltransferase 1, mitochondrial (GPAM)
3. LPA(20:0/0:0) + Eicosatetraenoyl-CoA => Coenzyme A + PA(20:0/20:4(8Z,11Z,14Z,17Z)); catalyst: 1-acyl-sn-glycerol-3-phosphate acyltransferase alpha (AGPAT1)
4. PA(20:0/20:4(8Z,11Z,14Z,17Z)) + Water => DG(20:0/20:4(8Z,11Z,14Z,17Z)/0:0) + Phosphate; catalyst: Phosphatidate phosphatase LPIN1 (LPIN1)
5. Oleoyl-CoA + DG(20:0/20:4(8Z,11Z,14Z,17Z)/0:0) => Coenzyme A + TG(20:0/20:4(8Z,11Z,14Z,17Z)/18:1(9Z)); catalyst: Diacylglycerol O-acyltransferase 1 (DGAT1)

Linked pathways
Glycolysis via Dihydroxyacetone phosphate

Proteins
Glycerol-3-phosphate acyltransferase 1, mitochondrial (GPAM, Q9HCL2); Glycerol-3-phosphate dehydrogenase [NAD(+)], cytoplasmic (GPD1, P21695); 1-acyl-sn-glycerol-3-phosphate acyltransferase alpha (AGPAT1, Q99943); Diacylglycerol O-acyltransferase 1 (DGAT1, O75907); Phosphatidate phosphatase LPIN1 (LPIN1, Q14693)

Metabolites
Coenzyme A; DG(20:0/20:4(8Z,11Z,14Z,17Z)/0:0); Dihydroxyacetone phosphate; Eicosanoyl-CoA; Eicosatetraenoyl-CoA; Glycerol 3-phosphate; Hydrogen Ion; LPA(20:0/0:0); NAD; NADH; Oleoyl-CoA; PA(20:0/20:4(8Z,11Z,14Z,17Z)); Phosphate; TG(20:0/20:4(8Z,11Z,14Z,17Z)/18:1(9Z)); Water

References
PMID 18238778, PMID 21873652, PMID 16214399, PMID 8944226, PMID 24549054, PMID 7772607, PMID 14702039, PMID 17974005

Pathway: De Novo Triacylglycerol Biosynthesis TG(20:0/20:4(8Z,11Z,14Z,17Z)/18:1(9Z)) (SMP0019392, PW020267)